cholesterol biosynthesis II (via 24,25-dihydrolanosterol) in an organism or community that the file does not name
Subsystem of Esicyc (sthiele/pyasp), a genome-scale metabolic model of an organism or community that the file does not name. It holds 5 reactions.
The model file names no subsystems; reactions are grouped by the subsystem or pathway that their identifiers have in BiGG, VMH, KEGG or MetaCyc, so a group may be only a fragment of its pathway.

- 4alpha-carboxy-4beta-methyl-5alpha-cholesta-8-en-3beta-ol: C29H47O3 + NAD(P)+: ⇌ 4alpha-methyl-5alpha-cholesta-8-en-3-one: C28H46O + NAD(P)H: HNAD(P)+ + CO2: CO2 in the CCO-CYTOSOL. RXN66-18, no gene assigned.
- 4alpha-carboxy-5alpha-cholesta-8-en-3beta-ol: C28H45O3 + NAD(P)+: ⇌ 5alpha-cholesta-8-en-3-one: C27H44O + CO2: CO2 + NAD(P)H: HNAD(P)+ in the CCO-CYTOSOL. RXN66-23, no gene assigned.
- H+: H + 24,25-dihydrolanosterol: C30H52O + oxygen: O2 + NADPH: C21H26N7O17P3 ⇌ 4,4-dimethyl-14alpha-hydroxymethyl-5alpha-cholesta-8-en-3beta-ol: C30H52O2 + H2O: H2O + NADP+: C21H25N7O17P3 in the CCO-CYTOSOL. RXN66-11, no gene assigned.
- H+: H + 4,4-dimethyl-14alpha-hydroxymethyl-5alpha-cholesta-8-en-3beta-ol: C30H52O2 + oxygen: O2 + NADPH: C21H26N7O17P3 ⇌ 4,4-dimethyl-14alpha-formyl-5alpha-cholesta-8-en-3beta-ol: C30H50O2 + 2 H2O: H2O + NADP+: C21H25N7O17P3 in the CCO-CYTOSOL. RXN66-12, no gene assigned.
- 4,4-dimethyl-14alpha-formyl-5alpha-cholesta-8-en-3beta-ol: C30H50O2 + oxygen: O2 + NADPH: C21H26N7O17P3 ⇌ 4,4-dimethyl-5-alpha-cholesta-8,14-dien-3-beta-ol: C29H48O + formate: CHO2 + H2O: H2O + NADP+: C21H25N7O17P3 in the CCO-CYTOSOL. RXN66-13, no gene assigned.